AGORA 1.03 Staphylococcus vitulinus F1028: genome-scale metabolic model of Staphylococcus vitulinus F1028
AGORA reconstructs the metabolism of human gut microbes semi-automatically (Magnusdottir et al. 2017, PMID 27893703).

The model has 1396 reactions, 1203 metabolites and 830 genes. Metabolites by compartment: cytosol 1062, extracellular space 141.

Subsystems (reactions, genes):
- Transport, extracellular: 165, 151
- Glycerophospholipid metabolism: 161, 24
- Exchange/demand reaction: 150, 116
- Fatty acid synthesis: 128, 12
- Cell wall biosynthesis: 82, 40
- Nucleotide interconversion: 57, 34
- Valine, leucine, and isoleucine metabolism: 38, 24
- Glycolysis/gluconeogenesis: 36, 44
- Methionine and cysteine metabolism: 26, 22
- Folate metabolism: 25, 16
- Pentose phosphate pathway: 25, 27
- Citric acid cycle: 23, 22
- Glycine, serine, alanine, and threonine metabolism: 23, 28
- Pyrimidine synthesis: 23, 16
- Arginine and proline metabolism: 22, 21
- Pyruvate metabolism: 19, 23
- Peptide metabolism: 18, 4
- Ubiquinone and other terpenoid-quinone biosynthesis: 17, 7
- Aminosugar metabolism: 15, 17
- Histidine metabolism: 15, 21
- Terpenoid backbone biosynthesis: 15, 10
- NAD metabolism: 13, 9
- CoA synthesis: 12, 11
- Tryptophan metabolism: 12, 14
- Fructose and mannose metabolism: 12, 17
- Purine synthesis: 11, 15
- Vitamin B2 metabolism: 11, 10
- Pyrimidine catabolism: 11, 8
- Purine catabolism: 10, 8
- Vitamin B12 metabolism: 10, 3
- Phenylalanine metabolism: 10, 10
- Heme synthesis: 10, 10
- Thiamine metabolism: 10, 16
- Propanoate metabolism: 9, 10
- Lysine metabolism: 9, 8
- Glutamate metabolism: 9, 12
- Pentose and glucuronate interconversions: 9, 15
- Starch and sucrose metabolism: 9, 7
- Fatty acid oxidation: 8, 7
- Alanine and aspartate metabolism: 8, 7
- Reactions with no subsystem: 8, 18
- Glyoxylate and dicarboxylate metabolism: 8, 10
- Urea cycle: 7, 6
- Unassigned: 7, 9
- Vitamin B6 metabolism: 6, 5
- Squalene and cholesterol synthesis: 6, 7
- Butanoate metabolism: 5, 5
- Cholesterol metabolism: 5, 5
- Nitrogen metabolism: 5, 7
- Tyrosine metabolism: 4, 7
- beta-Alanine metabolism: 4, 6
- Nucleotide salvage pathway: 4, 4
- Oxidative phosphorylation: 4, 8
- Galactose metabolism: 4, 6
- Biotin metabolism: 3, 5
- Tetrahydrobiopterin metabolism: 3, 2
- Miscellaneous: 3, 3
- Naphthalene degradation: 3, 1
- Inositol phosphate metabolism: 3, 1
- Sulfur metabolism: 3, 7
- ROS detoxification: 3, 8
- Polycyclic aromatic hydrocarbon degradation: 2, 1
- Methane metabolism: 2, 3
- Glutathione metabolism: 2, 4
- tRNA Charging: 2, 2
- Benzoate degradation: 1, 1
- Aminobenzoate degradation: 1, 1
- Ascorbate and aldarate metabolism: 1, 1
- Lipopolysaccharide biosynthesis: 1, 1
- Taurine and hypotaurine metabolism: 1, 1
- O-Glycan degradation: 1, 1
- Plant polysaccharide degradation: 1, 1
- Vitamin A metabolism: 1, 2
- Lipoate metabolism: 1, 3
- Selenoamino acid metabolism: 1, 1
- Nucleotide sugar metabolism: 1, 1
- Others: 1, 1
- CoA catabolism: 1, 1
- Bile acid synthesis: 1, 2

Biomass reaction biomass037: 0.0079397 10-Formyltetrahydrofolate + 0.0079397 2-Demethylmenaquinone 8 + 0.0079397 5-Methyltetrahydrofolate + 0.0079397 acyl carrier protein + 0.0018061 Peptidoglycan polymer (n subunits) + 0.0079397 Adenosylcobalamin + 0.0018061 Anteisoheptadecanoyllipoteichoic acid (n=24), linked, unsubstituted + 0.0018061 Anteisoheptadecanoyllipoteichoic acid (n=24), linked, N-acetyl-D-glucosamine + 0.0018061 Anteisoheptadecanoyllipoteichoic acid (n=24), linked, D-alanine substituted + 0.0018061 Anteisoheptadecanoyllipoteichoic acid (n=24), linked, glucose substituted + 0.26756 L-alanine + 0.0079397 S-Adenosyl-L-methionine + 0.1934 L-argininium(1+) + 0.14833 L-asparagine + 0.14833 L-aspartate(1-) + 41.2914 ATP + 0.0079397 calcium(2+) + 0.0079397 Chloride + 0.0085871 cardiolipin (tetraoctadecanoyl, n-C18:0) + 0.0085871 cardiolipin (14-methyl-hexadecanoyl, anteiso-C17) + 0.0085871 cardiolipin (15-methyl-hexadecanoyl, iso-C17) + 0.0079397 Coenzyme A + 0.0079397 Co2+ + 0.026124 CTP + 0.0079397 Cu2+ + 0.056954 L-cysteine + 0.018175 dATP + 0.0087031 dCTP + 0.0087031 dGTP + DNA replication + 0.018175 dTTP + 0.0079397 Flavin adenine dinucleotide oxidized + 0.0079397 Fe2+ + 0.0079397 Fe3+ + 0.26101 L-glutamine + 0.26101 L-glutamate(1-) + 0.40933 Glycine + 0.0018061 glycerol teichoic acid (n=45), linked, unsubstituted + 0.0018061 glycerol teichoic acid (n=45), linked, D-ala substituted + 0.0018061 glycerol teichoic acid (n=45), linked, glucose substituted + 0.0079397 Reduced glutathione + 0.042403 GTP + 41.257 proton + 0.081948 L-histidine + 0.0018061 Isoheptadecanoyllipoteichoic acid (n=24), linked, unsubstituted + 0.0018061 Isoheptadecanoyllipoteichoic acid (n=24), linked, N-acetyl-D-glucosamine + 0.0018061 Isoheptadecanoyllipoteichoic acid (n=24), linked, D-alanine substituted + 0.0018061 Isoheptadecanoyllipoteichoic acid (n=24), linked, glucose substituted + 0.27043 L-isoleucine + 0.0079397 potassium + 0.34746 L-leucine + 0.3237 L-lysinium(1+) + 0.1135 L-methionine + 0.0079397 magnesium + 0.0079397 Mn2+ + 0.0079397 Menaquinone 8 + 0.0079397 Nicotinamide adenine dinucleotide + 0.0079397 Nicotinamide adenine dinucleotide phosphate + 0.0085871 phosphatidylethanolamine (dioctadecanoyl, n-C18:0) + 0.0085871 Phosphatidylethanolamine (14-methyl-hexadecanoyl, anteiso-C17) + 0.0085871 Phosphatidylethanolamine (15-methyl-hexadecanoyl, iso-C17) + 0.0085871 Phosphatidylglycerol (dioctadecanoyl, n-C18:0) + 0.0085871 Phosphatidylglycerol (14-methyl-hexadecanoyl, anteiso-C17) + 0.0085871 Phosphatidylglycerol (15-methyl-hexadecanoyl, iso-C17) + 0.17619 L-phenylalanine + 0.0079397 Protoheme + 0.16103 L-proline + Protein biosynthesis + 0.0079397 Putrescine + 0.0079397 Pyridoxal 5-phosphate + 0.0079397 Ubiquinone-8 + 0.0079397 Riboflavin + RNA transcription + 0.21675 L-serine + 0.0079397 Siroheme + 0.0079397 sulfate + 0.0079397 Spermidine + 0.0018061 Stearoyllipoteichoic acid (n=24), linked, unsubstituted + 0.0018061 Stearoyllipoteichoic acid (n=24), linked, N-acetyl-D-glucosamine + 0.0018061 Stearoyllipoteichoic acid (n=24), linked, D-alanine substituted + 0.0018061 Stearoyllipoteichoic acid (n=24), linked, glucose substituted + 0.0018061 minor teichoic acid (acetylgalactosamine glucose phosphate, n=30) + 0.0079397 5,6,7,8-Tetrahydrofolate + 0.0079397 Thiamine diphosphate + 0.18684 L-threonine + 0.054496 L-tryptophan + 0.11104 L-tyrosine + 0.0018061 Undecaprenyl diphosphate + 0.028225 UTP + 0.30772 L-valine + 0.0079397 Zinc => 0.0072242 Peptidoglycan polymer (n-1 subunits) + 41.257 ADP + 0.0079397 apoprotein + Produced biomass + 0.0079397 Cobinamide + 0.0079397 5,6-Dimethylbenzimidazole + 45.354 Water + 41.2491 hydrogenphosphate + 0.1849 Diphosphate